P1_D9 (Mvgnu/glyclact): Murein Biosynthesis
Organism: an organism or community that the file does not name
15 reactions and 21 genes.
The model file names no subsystems; reactions are grouped by the subsystem or pathway that their identifiers have in BiGG, VMH, KEGG or MetaCyc, so a group may be only a fragment of its pathway.

1. Murein polymerizing transglycosylase (MPTG)
   2 Undecaprenyl-diphospho-N-acetylmuramoyl-(N-acetylglucosamine)-L-ala-D-glu-meso-2,6-diaminopimeloyl-D-ala-D-ala [cytosol] => 2 H+ [cytosol] + Two linked disacharide pentapeptide murein units (uncrosslinked, middle of chain) [periplasm] + 2 Undecaprenyl diphosphate [cytosol]
   Genes: CLLMHNFB_01340 or CLLMHNFB_01778 or CLLMHNFB_02202 or CLLMHNFB_03611 or (CLLMHNFB_00459 and CLLMHNFB_01778) or (CLLMHNFB_00459 and CLLMHNFB_02202) or (CLLMHNFB_00459 and CLLMHNFB_03611) or (CLLMHNFB_00459 and CLLMHNFB_01719 and CLLMHNFB_01778) or (CLLMHNFB_00459 and CLLMHNFB_01719 and CLLMHNFB_02202) or (CLLMHNFB_00459 and CLLMHNFB_01719 and CLLMHNFB_03141) or (CLLMHNFB_00459 and CLLMHNFB_01719 and CLLMHNFB_03611)

2. Murein crosslinking transpeptidase 1A:(A2pm->D-ala) (periplasm) (MCTP1App)
   Two linked disacharide pentapeptide murein units (uncrosslinked, middle of chain) => D-Alanine + Two disacharide linked murein units, pentapeptide crosslinked tetrapeptide (A2pm->D-ala) (middle of chain)  (periplasm)
   Genes: CLLMHNFB_01341 or CLLMHNFB_01714 or CLLMHNFB_01778 or CLLMHNFB_02202 or CLLMHNFB_03267 or CLLMHNFB_03350 or (CLLMHNFB_01341 and CLLMHNFB_01714 and CLLMHNFB_01778) or (CLLMHNFB_01341 and CLLMHNFB_01714 and CLLMHNFB_02202)

3. Murein D,D-carboxypeptidase (murein5px4p) (periplasm) (MDDCP1pp), EC 3.4.16.4
   H2O + Two disacharide linked murein units, pentapeptide crosslinked tetrapeptide (A2pm->D-ala) (middle of chain) => D-Alanine + Two disacharide linked murein units, tetrapeptide corsslinked tetrapeptide (A2pm->D-ala) (middle of chain)  (periplasm)
   Genes: CLLMHNFB_00212 or CLLMHNFB_01060 or CLLMHNFB_01338 or CLLMHNFB_03116 or CLLMHNFB_03512

4. Murein L,D-carboxypeptidase (murein5px4p) (periplasm) (MLDCP1App), EC 3.4.17.13
   H2O + Two disacharide linked murein units, pentapeptide crosslinked tetrapeptide (A2pm->D-ala) (middle of chain) => D-Alanyl-D-alanine + Two disacharide linked murein units, tripeptide crosslinked tetrapeptide (A2pm->D-ala) (middle of chain)  (periplasm)
   Genes: CLLMHNFB_00193 or CLLMHNFB_00328 or CLLMHNFB_00521 or CLLMHNFB_00812 or CLLMHNFB_03463

5. Murein crosslinking transpeptidase 1B:(A2pm->A2pm) (periplasm) (MCTP1Bpp)
   Two linked disacharide pentapeptide murein units (uncrosslinked, middle of chain) => D-Alanyl-D-alanine + Two disacharide linked murein units, pentapeptide corsslinked tripeptide (A2pm->A2pm) (middle of chain)  (periplasm)
   Genes: CLLMHNFB_00328 or CLLMHNFB_00812 or CLLMHNFB_01778 or CLLMHNFB_02202

6. Murein L,D-carboxypeptidase (murein5px3p) (periplasm) (MLDCP3App), EC 3.4.17.13
   H2O + Two disacharide linked murein units, pentapeptide corsslinked tripeptide (A2pm->A2pm) (middle of chain) => D-Alanyl-D-alanine + Two disacharide linked murein units, tripeptide crosslinked tripeptide (A2pm->A2pm) (middle of chain)  (periplasm)
   Genes: CLLMHNFB_00193 or CLLMHNFB_00328 or CLLMHNFB_00521 or CLLMHNFB_00812 or CLLMHNFB_03463

7. Murein D,D-carboxypeptidase (murein5p5p) (periplasm) (MDDCP3pp), EC 3.4.16.4
   H2O + Two linked disacharide pentapeptide murein units (uncrosslinked, middle of chain) => D-Alanine + Two linked disacharide pentapeptide and tetrapeptide murein units (uncrosslinked, middle of chain)  (periplasm)
   Genes: CLLMHNFB_00212 or CLLMHNFB_01060 or CLLMHNFB_01338 or CLLMHNFB_03116 or CLLMHNFB_03512

8. Murein D,D-carboxypeptidase (murein5p4p) (periplasm) (MDDCP4pp), EC 3.4.16.4
   H2O + Two linked disacharide pentapeptide and tetrapeptide murein units (uncrosslinked, middle of chain) => D-Alanine + Two linked disacharide tetrapeptide murein units (uncrosslinked, middle of chain)  (periplasm)
   Genes: CLLMHNFB_00212 or CLLMHNFB_01060 or CLLMHNFB_01338 or CLLMHNFB_03116 or CLLMHNFB_03512

9. Murein L,D-carboxypeptidase (murein4p4p) (periplasm) (MLDCP1Bpp), EC 3.4.17.13
   H2O + Two linked disacharide tetrapeptide murein units (uncrosslinked, middle of chain) => D-Alanine + Two linked disacharide tetrapeptide and tripeptide murein units (uncrosslinked, middle of chain)  (periplasm)
   Genes: CLLMHNFB_00193 or CLLMHNFB_00328 or CLLMHNFB_00521 or CLLMHNFB_00812 or CLLMHNFB_03463

10. Murein L,D-carboxypeptidase (murein4p3p) (periplasm) (MLDCP2Bpp), EC 3.4.17.13
   H2O + Two linked disacharide tetrapeptide and tripeptide murein units (uncrosslinked, middle of chain) => D-Alanine + Two linked disacharide tripeptide murein units (uncrosslinked, middle of chain)  (periplasm)
   Genes: CLLMHNFB_00193 or CLLMHNFB_00328 or CLLMHNFB_00521 or CLLMHNFB_00812 or CLLMHNFB_03463

11. Murein L,D-carboxypeptidase (murein5p5p) (periplasm) (MLDCP2App), EC 3.4.17.13
   H2O + Two linked disacharide pentapeptide murein units (uncrosslinked, middle of chain) => D-Alanyl-D-alanine + Two linked disacharide pentapeptide and tripeptide murein units (uncrosslinked, middle of chain)  (periplasm)
   Genes: CLLMHNFB_00193 or CLLMHNFB_00328 or CLLMHNFB_00521 or CLLMHNFB_00812 or CLLMHNFB_03463

12. Murein D,D-carboxypeptidase (murein5p3p) (periplasm) (MDDCP5pp), EC 3.4.16.4
   H2O + Two linked disacharide pentapeptide and tripeptide murein units (uncrosslinked, middle of chain) => D-Alanine + Two linked disacharide tetrapeptide and tripeptide murein units (uncrosslinked, middle of chain)  (periplasm)
   Genes: CLLMHNFB_00212 or CLLMHNFB_01060 or CLLMHNFB_01338 or CLLMHNFB_03116 or CLLMHNFB_03512

13. Murein polymerizing transglycosylase 2 (three linked units) (MPTG2)
   Two linked disacharide pentapeptide murein units (uncrosslinked, middle of chain) [periplasm] + Undecaprenyl-diphospho-N-acetylmuramoyl-(N-acetylglucosamine)-L-ala-D-glu-meso-2,6-diaminopimeloyl-D-ala-D-ala [cytosol] => H+ [cytosol] + Three linked disacharide pentapeptide murein units (uncrosslinked, middle of chain) [periplasm] + Undecaprenyl diphosphate [cytosol]
   Genes: CLLMHNFB_01340 or CLLMHNFB_01778 or CLLMHNFB_02202 or CLLMHNFB_03611 or (CLLMHNFB_00459 and CLLMHNFB_01778) or (CLLMHNFB_00459 and CLLMHNFB_02202) or (CLLMHNFB_00459 and CLLMHNFB_03611) or (CLLMHNFB_00459 and CLLMHNFB_01719 and CLLMHNFB_01778) or (CLLMHNFB_00459 and CLLMHNFB_01719 and CLLMHNFB_02202) or (CLLMHNFB_00459 and CLLMHNFB_01719 and CLLMHNFB_03141) or (CLLMHNFB_00459 and CLLMHNFB_01719 and CLLMHNFB_03611)

14. Murein crosslinking transpeptidase 1A:(A2pm->D-ala) (periplasm) (MCTP2App)
   Three linked disacharide pentapeptide murein units (uncrosslinked, middle of chain) => 2 D-Alanine + Three disacharide linked murein units (pentapeptide crosslinked tetrapeptide (A2pm->D-ala) tetrapeptide corsslinked tetrapeptide (A2pm->D-ala)) (middle of chain)  (periplasm)
   Genes: CLLMHNFB_01341 or CLLMHNFB_01714 or CLLMHNFB_01778 or CLLMHNFB_02202 or CLLMHNFB_03267 or CLLMHNFB_03350 or (CLLMHNFB_01341 and CLLMHNFB_01714 and CLLMHNFB_01778) or (CLLMHNFB_01341 and CLLMHNFB_01714 and CLLMHNFB_02202)

15. Murein D,D-carboxypeptidase (murein5px4px4p) (periplasm) (MDDCP2pp), EC 3.4.16.4
   H2O + Three disacharide linked murein units (pentapeptide crosslinked tetrapeptide (A2pm->D-ala) tetrapeptide corsslinked tetrapeptide (A2pm->D-ala)) (middle of chain) => D-Alanine + Three disacharide linked murein units (tetrapeptide crosslinked tetrapeptide (A2pm->D-ala) & tetrapeptide corsslinked tetrapeptide (A2pm->D-ala)) (middle of chain)  (periplasm)
   Genes: CLLMHNFB_00212 or CLLMHNFB_01060 or CLLMHNFB_01338 or CLLMHNFB_03116 or CLLMHNFB_03512

Genes: CLLMHNFB_01341, CLLMHNFB_01714, CLLMHNFB_01778, CLLMHNFB_02202, CLLMHNFB_03267, CLLMHNFB_03350, CLLMHNFB_00328, CLLMHNFB_00812, CLLMHNFB_00212, CLLMHNFB_01060, CLLMHNFB_01338, CLLMHNFB_03116, CLLMHNFB_03512, CLLMHNFB_00193, CLLMHNFB_00521, CLLMHNFB_03463, CLLMHNFB_01340, CLLMHNFB_03611, CLLMHNFB_00459, CLLMHNFB_01719, CLLMHNFB_03141